One subsystem of AGORA2 Lachnospira nov ERR1022394, a genome-scale metabolic model of Lachnospira nov ERR1022394, version 2.01: 7 reactions and 5 genes.
Reactions are grouped by the subsystem they have in other AGORA2 strains.

1. DCMP Deaminase, EC 3.5.4.12
   dCMP + H2O + H+ <-> dUMP + Ammonium  (cytoplasm)
   Genes: ERR1022394.contigs.RAST.CDS.2175

2. Deoxycytidine Deaminase, EC 3.5.4.5
   Deoxycytidine + H2O + H+ -> Deoxyuridine + Ammonium  (cytoplasm)
   Genes: ERR1022394.contigs.RAST.CDS.2737

3. DUTP Diphosphatase, EC 3.6.1.-, 3.6.1.23, 3.6.1.9
   dUTP + H2O -> dUMP + H+ + Diphosphate  (cytoplasm)
   Genes: ERR1022394.contigs.RAST.CDS.1756

4. P1,P4-Bis(5-nucleosyl)-tetraphosphate nucleotidohydrolase, EC 3.6.1.17
   H2O + P1,P4-Bis(5-uridyl) tetraphosphate; UppppU <-> 2 H+ + UMP + UTP  (cytoplasm)
   Genes: ERR1022394.contigs.RAST.CDS.2644

5. Cytidine Deaminase, EC 3.5.4.5
   Cytidine + H2O + H+ -> Ammonium + Uridine  (cytoplasm)
   Genes: ERR1022394.contigs.RAST.CDS.2737

6. Pyrimidine-Nucleoside Phosphorylase (Uracil), EC 2.4.2.2, 2.4.2.3
   phosphate + Uridine <-> alpha-D-Ribose 1-phosphate + uracil  (cytoplasm)
   Genes: ERR1022394.contigs.RAST.CDS.2874

7. pyrimidine nucleoside phosphorylase cytosine, EC 2.4.2.2
   cytosine + alpha-D-Ribose 1-phosphate <-> Cytidine + phosphate  (cytoplasm)
   Genes: ERR1022394.contigs.RAST.CDS.2874

Subsystem: Pyrimidine catabolism